Glycerophospholipid metabolism - Streptomyces sp. 11-1-2
KEGG pathway strq00564
Organism: Streptomyces sp. 11-1-2 (Prokaryotes > Bacteria > Actinomycetota > Streptomyces)
Derived from the reference map by orthology, which does not show that the pathway is active here.
Only part of this genome's gene assignments is listed here.
Class: Metabolism > Lipid metabolism

Reactions:
- sn-Glycero-3-phosphocholine => sn-Glycerol 3-phosphate + Choline. sn-Glycero-3-phosphocholine + H2O <=> Choline + sn-Glycerol 3-phosphate (R01030, EC 3.1.4.46). Catalysed by glycerophosphoryl diester phosphodiesterase: CGL27_10325, CGL27_13685, CGL27_23735, CGL27_33155.
- sn-Glycero-3-phosphoethanolamine => Ethanolamine + sn-Glycerol 3-phosphate. sn-Glycero-3-phosphoethanolamine + H2O <=> Ethanolamine + sn-Glycerol 3-phosphate (R01470, EC 3.1.4.46). Catalysed by glycerophosphoryl diester phosphodiesterase: CGL27_10325, CGL27_13685, CGL27_23735, CGL27_33155.
- CDP-diacylglycerol => Phosphatidylglycerophosphate. CDP-diacylglycerol + sn-Glycerol 3-phosphate <=> CMP + Phosphatidylglycerophosphate (R01801, EC 2.7.8.5). Catalysed by CDP-diacylglycerol---glycerol-3-phosphate 3-phosphatidyltransferase: pgsA (CGL27_33615).
